One subsystem of GCA_001077535.2 (dienerlab/2026_strain_course), a genome-scale metabolic model of an organism or community that the file does not name: 4 reactions and 1 gene.

reaction | equation | compartment | EC | gene rule | PMID
D-glucose-6-phosphate aldose-ketose-isomerase | D-glucose-6-phosphate <-> D-fructose-6-phosphate | cytosol | 5.3.1.9 | CP011968_1_3214 | -
beta-D-Glucose 6-phosphate ketol-isomerase | beta-D-Glucose 6-phosphate <-> D-fructose-6-phosphate | cytosol | 5.3.1.9 | CP011968_1_3214 | -
alpha-D-Glucose 6-phosphate ketol-isomerase | D-glucose-6-phosphate <-> beta-D-Glucose 6-phosphate | cytosol | 5.3.1.9 | CP011968_1_3214 | -
alpha-D-Glucose 6-phosphate ketol-isomerase | 6-O-phosphonato-alpha-D-glucopyranose <-> 6-O-phosphonato-beta-D-fructofuranose | cytosol | 5.3.1.9 | CP011968_1_3214 | -

Subsystem: formaldehyde oxidation I